Organism: Saccharomyces cerevisiae
Category: Metabolic

## Reactions and transport
1. Hydrogen Ion + Glycerone phosphate + NADPH => NADP + Glycerol 3-phosphate
2. (2E)-Hexadecenoyl-CoA + Glycerol 3-phosphate => Coenzyme A + 1-palmitoylglycerol 3-phosphate; catalysed by Glycerol-3-phosphate O-acyltransferase (GPT2, SCT1)
3. Palmityl-CoA + 1-palmitoylglycerol 3-phosphate => Coenzyme A + PA(15:0/15:0); catalysed by oleoyl-CoA: lysophosphatidate acyltransferase (LOA1, ALE1, TGL4, SLC1, TGL5)
4. Transport: PA(15:0/15:0) [Mitochondrial Outer Membrane] => PA(15:0/15:0) [Inner Membrane]; transporter: Ups1/Mdm35p heterodimer (UPS1, MDM35)
5. Transport: PA(15:0/15:0) [Endoplasmic Reticulum] => PA(15:0/15:0) [Mitochondrial Outer Membrane]; transporter: ERMES COMPLEX (MMM1, MDM12, MDM10, MDM34)
6. Cytidine triphosphate + Hydrogen Ion + PA(15:0/15:0) => CDP-DG(15:0/15:0) + Pyrophosphate; catalysed by Phosphatidate cytidylyltransferase (CDS1, TAM41); EC 2.7.7.41
7. CDP-DG(15:0/15:0) + Glycerol 3-phosphate => Cytidine monophosphate + PGP(15:0/15:0) + Hydrogen Ion; catalysed by CDP-diacylglycerol--glycerol-3-phosphate 3-phosphatidyltransferase (PGS1); EC 2.7.8.5
8. Water + PGP(15:0/15:0) => PG(15:0/15:0) + Phosphate; catalysed by Phosphatidylglycerophosphatase GEP4, mitochondrial (GEP4); EC 3.1.3.27
9. PG(15:0/15:0) + CDP-DG(20:1(11Z)/22:0) => Cytidine monophosphate + Hydrogen Ion + CL(15:0/15:0/20:1(11Z)/22:0); catalysed by Cardiolipin synthase (CMP-forming) (CRD1); EC 2.7.8.41
10. CL(15:0/15:0/20:1(11Z)/22:0) => CL(15:0/15:0/20:1(11Z)/22:0) (the change is not specified)
11. CL(15:0/15:0/20:1(11Z)/22:0) => 1-MLCL(0:0/16:0/16:0/16:0); catalysed by lipase Cldp1 (CENPK1137D_3078)
12. 1-MLCL(0:0/16:0/16:0/16:0) => 2-MLCL(16:0/16:0/16:0/0:0)
13. 2-MLCL(16:0/16:0/16:0/0:0) => 2-MLCL(16:0/16:0/16:0/0:0) (the change is not specified)
14. 2-MLCL(16:0/16:0/16:0/0:0) => CL(15:0/15:0/20:1(11Z)/22:0); catalysed by transacylase Taz1p (CENPK1137D_1833)

## Proteins
Glycerol-3-phosphate O-acyltransferase 2 (GPT2, P36148); Glycerol-3-phosphate O-acyltransferase 1 (SCT1, P32784); acyl-CoA:lyso-phospholipid acyltransferase (ALE1, Q08548); Probable 1-acyl-sn-glycerol-3-phosphate acyltransferase (SLC1, P33333); Lipase 4 (TGL4, P36165); Lysophosphatidic acid:oleoyl-CoA acyltransferase 1 (LOA1, Q06508); Lipase 5 (TGL5, Q12043); CDP-diacylglycerol--glycerol-3-phosphate 3-phosphatidyltransferase (PGS1, P25578); Phosphatidate cytidylyltransferase, mitochondrial (TAM41, P53230); Phosphatidylglycerophosphatase GEP4, mitochondrial (GEP4, P38812); Protein UPS1, mitochondrial (UPS1, Q05776); Mitochondrial distribution and morphology protein 34 (MDM34, P53083); Phosphatidate cytidylyltransferase (CDS1, P38221); Mitochondrial distribution and morphology protein 35 (MDM35, O60200); Maintenance of mitochondrial morphology protein 1 (MMM1, P41800); Mitochondrial distribution and morphology protein 10 (MDM10, P18409); Mitochondrial distribution and morphology protein 12 (MDM12, Q92328); Cardiolipin synthase (CMP-forming) (CRD1, Q07560); lipase Cldp1 (CENPK1137D_3078, N1P9W4); transacylase Taz1p (CENPK1137D_1833, N1NWI7)

## Metabolites
(2E)-Hexadecenoyl-CoA; 1-MLCL(0:0/16:0/16:0/16:0); 1-palmitoylglycerol 3-phosphate; 2-MLCL(16:0/16:0/16:0/0:0); CDP-DG(15:0/15:0); CDP-DG(20:1(11Z)/22:0); CL(15:0/15:0/20:1(11Z)/22:0); Coenzyme A; Cytidine monophosphate; Cytidine triphosphate; Glycerol 3-phosphate; Glycerone phosphate; Hydrogen Ion; NADP; NADPH; PA(15:0/15:0); PG(15:0/15:0); PGP(15:0/15:0); Palmityl-CoA; Phosphate; Pyrophosphate; Water

## Description
The biosynthesis of cardiolipin (CL) begins in the endoplasmic reticulum. Glycerone phosphate interacts with an NADPH resulting in the release of NADP and glycerol 3-phosphate. Glycerol 3-phosphate reacts with glycerol-3-phosphate O-acyltransferase resulting in the release of 1-acyl-sn-glycerol 3-phosphate (lysophosphatidic acid or LysoPA). The resulting compound reacts with an acyl-CoA via lysophosphatidate acyltransferase, resulting in the release of a phosphatidic acid (PA or 1,2-diacyl-sn-glycerol 3-phosphate). Phosphatidic acid is transported to the mitochondrial outer membrane. Once in, it gets transported into the mitochondrial inner membrane. The phosphatidic acid reacts with cytidine triphosphate through a phosphatidate cytidyltransferase resulting in the release of a CDP-diacylglycerol (CDP-DG). The resulting compound reacts with a glycerol 3-phosphate through a CDP-diacylglycerol-glycerol-3-phosphate 3-phosphatidyltransferase resulting in the release of cytidine monophosphate and phosphatidylglycerophosphate (PGP). PGP reacts with phosphatidylglycerophosphatase GEP4 resulting in the release of phosphatidylglycerol (PG). PG reacts with a CDP-DG through a cardiolipin synthase resulting in the release of CL and cytidine monophosphate. Cardiolipin remodelling begins with the removal of an acyl chain to form 1-monolysocardiolipin (1-MLCL) via the lipase Cld1p. This is followed by the enzyme Taz1p transferring an acyl chain from a phospholipid (e.g. phosphatidylcholine) to reform cardiolipin.

Pathway: Cardiolipin Biosynthesis CL(15:0/15:0/20:1(11Z)/22:0) (SMP0010625, PW011483)